One subsystem of output_orthofinder_from_ec042 (PaulineGHG/aucomana), a genome-scale metabolic model of an organism or community that the file does not name: 7 reactions and 11 genes.

1. enolase
   2-phospho-D-glycerate <=> H2O + phosphoenolpyruvate  (cytosol)
   Genes: SF2794

2. pyruvate kinase I
   phosphoenolpyruvate + ADP + H+ => pyruvate + ATP  (cytosol)
   Genes: (SF1864) or (SF1705)

3. glyceraldehyde-3-phosphate dehydrogenase C
   D-glyceraldehyde 3-phosphate + phosphate + NAD+ <=> H+ + 3-phospho-D-glyceroyl phosphate + NADH  (cytosol)
   Genes: (SF1795) or (SF1444)

4. phosphoglycerate kinase
   3-phospho-D-glycerate + ATP <=> 3-phospho-D-glyceroyl phosphate + ADP  (cytosol)
   Genes: SF2911

5. glucose 6-phosphate 1-dehydrogenase
   D-glucopyranose 6-phosphate + NADP+ => 6-phospho D-glucono-1,5-lactone + NADPH + H+  (cytosol)
   Genes: SF1862

6. 6-phosphogluconolactonase
   6-phospho D-glucono-1,5-lactone + H2O => H+ + D-gluconate 6-phosphate  (cytosol)
   Genes: SF0888

7. 2,3-bisphosphoglycerate-dependent phosphoglycerate mutase
   2-phospho-D-glycerate <=> 3-phospho-D-glycerate  (cytosol)
   Genes: (SF4427) or (SF0549) or (SF3651)

Subsystem: Entner-Doudoroff pathway I